AGORA2 Helicobacter pylori GAM252T: Reactions with no subsystem
Organism: Helicobacter pylori GAM252T
1 reaction.

reaction | equation | compartment | EC | gene rule | PMID
bio1 | 0.0030965 10-Formyltetrahydrofolate + 0.0030965 2-Demethylmenaquinone 8 + 0.0030965 5-Methyltetrahydrofolate + 0.0030965 acyl carrier protein + 0.025011 Peptidoglycan polymer (n subunits) + 0.0030965 Adenosylcobalamin + 0.42793 L-alanine + 0.0030965 S-Adenosyl-L-methionine + 0.2467 L-arginine + 0.20083 L-asparagine + 0.20083 L-aspartate + 40.1102 ATP + 0.0030965 calcium(2+) + 0.0030965 Chloride + 0.010648 cardiolipin (tetraoctadecanoyl, n-C18:0) + 0.010648 cardiolipin (14-methyl-hexadecanoyl, anteiso-C17) + 0.010648 cardiolipin (15-methyl-hexadecanoyl, iso-C17) + 0.0030965 Coenzyme A + 0.0030965 Co2+ + 0.025011 core oligosaccharide lipid A + 0.084104 CTP + 0.0030965 Cu2+ + 0.076147 L-cysteine + 0.019419 dATP + 0.012626 dCTP + 0.012626 dGTP + DNA replication + 0.02504 dTDP-L-rhamnose + 0.019419 dTTP + 0.0030965 Flavin adenine dinucleotide oxidized + 0.0030965 Fe2+ + 0.0030965 Fe3+ + 0.21909 L-glutamine + 0.21909 L-glutamate + 0.50987 Glycine + 0.0030965 Reduced glutathione + 0.13541 GTP + 35.5403 Water + 0.079264 L-histidine + 0.2418 L-isoleucine + 0.0030965 potassium + 0.02504 KDO(2)-lipid IV(A) with laurate + 0.37539 L-leucine + 0.28544 L-lysine + 0.1278 L-methionine + 0.0030965 magnesium + 0.0030965 Mn2+ + 0.0030965 Menaquinone 8 + 0.0030965 Nicotinamide adenine dinucleotide + 0.0030965 Nicotinamide adenine dinucleotide phosphate + 0.010648 phosphatidylethanolamine (dioctadecanoyl, n-C18:0) + 0.010648 Phosphatidylethanolamine (14-methyl-hexadecanoyl, anteiso-C17) + 0.010648 Phosphatidylethanolamine (15-methyl-hexadecanoyl, iso-C17) + 0.010648 Phosphatidylglycerol (dioctadecanoyl, n-C18:0) + 0.010648 Phosphatidylglycerol (14-methyl-hexadecanoyl, anteiso-C17) + 0.010648 Phosphatidylglycerol (15-methyl-hexadecanoyl, iso-C17) + 0.15452 L-phenylalanine + 0.0030965 Protoheme + 0.18435 L-proline + Protein biosynthesis + 0.0030965 Putrescine + 0.0030965 Pyridoxal 5-phosphate + 0.0030965 Ubiquinone-8 + 0.0030965 Riboflavin + RNA transcription + 0.17946 L-serine + 0.0030965 Siroheme + 0.0030965 sulfate + 0.0030965 Spermidine + 0.0030965 5,6,7,8-Tetrahydrofolate + 0.0030965 Thiamine diphosphate + 0.21107 L-threonine + 0.047202 L-tryptophan + 0.12068 L-tyrosine + 0.025011 Undecaprenyl diphosphate + 0.090832 UTP + 0.35223 L-valine + 0.0030965 Zinc => 0.025011 Peptidoglycan polymer (n-1 subunits) + 40 ADP + 0.0030965 apoprotein + Produced biomass + 0.0030965 Cobinamide + 0.0030965 5,6-Dimethylbenzimidazole + 40 proton + 39.9969 hydrogenphosphate + 0.48461 Diphosphate | cytoplasm | - | - | -